Tetrahydrobiopterin metabolism in Escherichia coli KTE147
Subsystem of AGORA2 Escherichia coli KTE147, a genome-scale metabolic model of Escherichia coli KTE147, version 2.01. It holds 3 reactions and 2 genes.

1. 6, 7-Dihydropteridine Reductase, EC 1.5.1.34
   6,7-dihydrobiopterin + H+ + NADH => NAD+ + 5,6,7,8-tetrahydrobiopterin  (cytosol)
   Genes: A313_RS04310
   MetaNetX MNXR97436

2. GTP Cyclohydrolase I, EC 3.5.4.16
   GTP + H2O => 7,8-dihydroneopterin 3-triphosphate(4-) + Formate + H+  (cytosol)
   Genes: 1182726.3.966_1.peg
   Rhea 17476; KEGG R00424; MetaNetX MNXR100453

3. NADPH:6, 7-Dihydropteridine Oxidoreductase Ec:1.5.1.34
   6,7-dihydrobiopterin + H+ + NADPH => NADP+ + 5,6,7,8-tetrahydrobiopterin  (cytosol)
   Genes: A313_RS04310
   MetaNetX MNXR105334